Glycerolipid metabolism in Ligilactobacillus salivarius
Subsystem of Lactobacillus salivarius ACS-116-V-Col5a (Tjmoutinho/Lactobacillus), a genome-scale metabolic model of Ligilactobacillus salivarius. It holds 3 reactions and 6 genes.
The model file names no subsystems; reactions are grouped by the subsystem or pathway that their identifiers have in BiGG, VMH, KEGG or MetaCyc, so a group may be only a fragment of its pathway.

1. glycerol:NAD+ 2-oxidoreductase (rxn00762_c), EC 1.1.1.6
   NAD + Glycerol <-> NADH + H+ + Glycerone  (cytosol)
   Genes: 768728_._4_._peg_._310 or 768728_._4_._peg_._310

2. ATP:glycerol 3-phosphotransferase (rxn00615_c), EC 2.7.1.30
   ATP + Glycerol <-> ADP + H+ + Glycerol-3-phosphate  (cytosol)
   Genes: 768728_._4_._peg_._1949

3. Glycerol:NAD+ oxidoreductase (rxn00763_c), EC 1.1.1.-, 1.1.1.1, 1.1.1.21
   NAD + Glycerol <-> NADH + H+ + D-Glyceraldehyde  (cytosol)
   Genes: 768728_._4_._peg_._750 or 768728_._4_._peg_._817 or 768728_._4_._peg_._854 or 768728_._4_._peg_._966

Genes: 768728_._4_._peg_._310, 768728_._4_._peg_._1949, 768728_._4_._peg_._750, 768728_._4_._peg_._817, 768728_._4_._peg_._854, 768728_._4_._peg_._966